filtered-Reactions.tbl (DriesClose/Validation-PaRMMoSaHN): adenine and adenosine salvage I
Organism: an organism or community that the file does not name
15 reactions and 3 genes.

1. Adenosine:phosphate alpha-D-ribosyltransferase, EC 2.4.2.1
   Phosphate + Adenosine ⇌ Adenine + Ribose 1-phosphate  (cytosol)
   Genes: KMAKEL_05730

2. AMP:diphosphate phospho-D-ribosyltransferase, EC 2.4.2.7
   PRPP + Adenine → H+ + AMP + PPi  (cytosol)
   Genes: KMAKEL_17280

3. Deoxyadenosine:orthophosphate ribosyltransferase, EC 2.4.2.1
   Phosphate + Deoxyadenosine ⇌ Adenine + deoxyribose-1-phosphate  (cytosol)
   Genes: KMAKEL_05730

4. Deoxyguanosine:orthophosphate ribosyltransferase, EC 2.4.2.1
   Phosphate + Deoxyguanosine ⇌ Guanine + deoxyribose-1-phosphate  (cytosol)
   Genes: KMAKEL_05730

5. GMP:diphosphate 5-phospho-alpha-D-ribosyltransferase, EC 2.4.2.22
   PRPP + Guanine → H+ + PPi + GMP  (cytosol)
   Genes: KMAKEL_14750 or KMAKEL_17280

6. guanosine:phosphate alpha-D-ribosyltransferase, EC 2.4.2.1
   Phosphate + Guanosine ⇌ Ribose 1-phosphate + Guanine  (cytosol)
   Genes: KMAKEL_05730

7. inosine:phosphate alpha-D-ribosyltransferase, EC 2.4.2.1
   Phosphate + Inosine ⇌ Ribose 1-phosphate + HYXN  (cytosol)
   Genes: KMAKEL_05730

8. Deoxyinosine:orthophosphate ribosyltransferase, EC 2.4.2.1
   Phosphate + Deoxyinosine ⇌ HYXN + deoxyribose-1-phosphate  (cytosol)
   Genes: KMAKEL_05730

9. deoxyuridine:orthophosphate 2-deoxy-D-ribosyltransferase, EC 2.4.2.1
   Phosphate + Deoxyuridine ⇌ Uracil + deoxyribose-1-phosphate  (cytosol)
   Genes: KMAKEL_05730

10. purine-nucleoside:phosphate ribosyltransferase, EC 2.4.2.1
   Phosphate + Nebularine ⇌ Ribose 1-phosphate + Purine  (cytosol)
   Genes: KMAKEL_05730

11. N-Ribosylnicotinamide:orthophosphate ribosyltransferase, EC 2.4.2.1
   Phosphate + N-Ribosylnicotinamide → H+ + Ribose 1-phosphate + Nicotinamide  (cytosol)
   Genes: KMAKEL_05730

12. Nicotinate D-ribonucleoside:orthophosphate ribosyltransferase, EC 2.4.2.1
   Phosphate + Nicotinate D-ribonucleoside → H+ + Ribose 1-phosphate + Niacin  (cytosol)
   Genes: KMAKEL_05730

13. Xanthosine:orthophosphate ribosyltransferase, EC 2.4.2.1
   Phosphate + Xanthosine → Ribose 1-phosphate + XAN  (cytosol)
   Genes: KMAKEL_05730

14. 1-(5'-Phosphoribosyl)-5-amino-4-imidazolecarboxamide:pyrophosphate phosphoribosyltransferase, EC 2.4.2.7
   PRPP + 5-Amino-4-imidazolecarboxyamide → H+ + PPi + AICAR  (cytosol)
   Genes: KMAKEL_17280

15. adenine phosphoribosyltransferase, EC 2.4.2.7
   H+ + PPi + AICAR ⇌ PRPP + C04051  (cytosol)
   Genes: KMAKEL_17280

Genes: KMAKEL_17280, KMAKEL_14750, KMAKEL_05730